glycolysis I (from glucose 6-phosphate) in Eshraghiella crossota DSM 2876
Subsystem of Generated by homology with MetaCyc database (JunGeng/Microbiota-D3), a genome-scale metabolic model of Eshraghiella crossota DSM 2876. It holds 9 reactions and 11 genes.

1. 2,3-bisphosphoglycerate-independent phosphoglycerate mutase;2,3-bisphosphoglycerate-dependent phosphoglycerate mutase;cofactor-independent phosphoglycerate mutase, EC 5.4.2.12
   2-phospho-D-glycerate <=> 3-phospho-D-glycerate  (system)
   Genes: gpmI or NQ527_RS10360

2. phosphoglycerate kinase;3-phosphoglycerate kinase, EC 2.7.2.3
   ATP + 3-phospho-D-glycerate <=> ADP + 3-phospho-D-glyceroyl-phosphate  (system)
   Genes: NQ527_RS06075

3. glyceraldehyde-3-phosphate dehydrogenase;NAD-dependent glyceraldehyde-3-phosphate dehydrogenase;NAD+-dependent glyceraldehyde-3-phosphate dehydrogenase;glyceraldehyde 3-phosphate dehydrogenase, EC 1.2.1.12
   D-glyceraldehyde 3-phosphate + NAD+ + phosphate <=> 3-phospho-D-glyceroyl-phosphate + NADH + H+  (system)
   Genes: gap

4. enolase;phosphoglycerate enolase;phosphopyruvate hydratase, EC 4.2.1.11
   2-phospho-D-glycerate <=> phosphoenolpyruvate + H2O  (system)
   Genes: eno

5. pyruvate kinase, EC 2.7.1.40
   ADP + phosphoenolpyruvate + H+ => ATP + pyruvate  (system)
   Genes: pyk or pyk

6. phosphohexose isomerase;phosphoglucose isomerase;glucose-6-phosphate isomerase;Glucose-6-phosphate isomerase;glucose 6-phosphate isomerase, EC 5.3.1.9
   D-glucose-6-phosphate <=> beta-D-fructofuranose 6-phosphate  (system)
   Genes: NQ527_RS00285

7. 6-phosphofructokinase;6-phosphofructose kinase, EC 2.7.1.11
   ATP + beta-D-fructofuranose 6-phosphate => ADP + beta-D-fructose 1,6-bisphosphate + H+  (system)
   Genes: NQ527_RS07980 or pfkA

8. fructose-bisphosphate aldolase;fructose-1,6-bisphosphate aldolase;D-fructose-1,6-bisphosphate D-glyceraldehyde-3-phosphate-lyase (glycerone-phosphate-forming);fructose bisphosphate aldolase;D-fructose 1,6-bisphosphate aldolase, EC 4.1.2.13
   beta-D-fructose 1,6-bisphosphate <=> glycerone phosphate + D-glyceraldehyde 3-phosphate  (system)
   Genes: fba

9. triose phosphate isomerase;D-glyceraldehyde-3-phosphate aldose-ketose-isomerase;triosephosphate isomerase;triose-phosphate isomerase, EC 5.3.1.1
   D-glyceraldehyde 3-phosphate <=> glycerone phosphate  (system)
   Genes: tpiA